Transport, extracellular in Streptococcus agalactiae str Gottschalk 13227 (part 1 of 3)
Subsystem of AGORA2 Streptococcus agalactiae str Gottschalk 13227, a genome-scale metabolic model of Streptococcus agalactiae str Gottschalk 13227, version 2.01. It holds 474 reactions and 127 genes.

reaction | equation | compartment | EC | gene rule | PMID
Transport of D-Glucuronate (in),1-hydroxy S-ibuprofen-glucuronide | 1-hydroxy S-ibuprofen-glucuronide [extracellular space] → 1-hydroxy S-ibuprofen-glucuronide [cytosol] | several | - | 1105238.3.763_58.peg | -
beta-glucuronidase reaction product export,1-hydroxy S-ibuprofen | 1-hydroxy S-ibuprofen [cytosol] → 1-hydroxy S-ibuprofen [extracellular space] | several | - | - | -
transport of D-Glucuronate 1-OH-midazolam-glucuronide | 1-OH-midazolam-glucuronide [extracellular space] → 1-OH-midazolam-glucuronide [cytosol] | several | - | 1105238.3.763_58.peg | -
beta-glucuronidase reaction product export 1-OH-midazolam | 1-OH-midazolam [cytosol] → 1-OH-midazolam [extracellular space] | several | - | - | -
transport of D-Glucuronate 2-hydroxy-atorvastatin-acyl-glucuronide | 2-hydroxy-atorvastatin-acyl-glucuronide [extracellular space] → 2-hydroxy-atorvastatin-acyl-glucuronide [cytosol] | several | - | 1105238.3.763_58.peg | -
beta-glucuronidase reaction product export 2-hydroxy-atorvastatin-acid / ortho-hydroxy-atorvastatin acid | 2-hydroxy-atorvastatin-acid / ortho-hydroxy-atorvastatin acid [cytosol] → 2-hydroxy-atorvastatin-acid / ortho-hydroxy-atorvastatin acid [extracellular space] | several | - | - | -
transport of D-Glucuronate 2-hydroxy-atorvastatin-lactone-glucuronide | 2-hydroxy-atorvastatin-lactone-glucuronide [extracellular space] → 2-hydroxy-atorvastatin-lactone-glucuronide [cytosol] | several | - | 1105238.3.763_58.peg | -
beta-glucuronidase reaction product export 2-hydroxy-atorvastatin-lactone / ortho-hydroxy-atorvastatin lactone | 2-hydroxy-atorvastatin-lactone / ortho-hydroxy-atorvastatin lactone [cytosol] → 2-hydroxy-atorvastatin-lactone / ortho-hydroxy-atorvastatin lactone [extracellular space] | several | - | - | -
Transport of D-Glucuronate (in),2-hydroxy S-ibuprofen-glucuronide | 2-hydroxy S-ibuprofen-glucuronide [extracellular space] → 2-hydroxy S-ibuprofen-glucuronide [cytosol] | several | - | 1105238.3.763_58.peg | -
beta-glucuronidase reaction product export,2-hydroxy-S-ibuprofen | 2-hydroxy-S-ibuprofen [cytosol] → 2-hydroxy-S-ibuprofen [extracellular space] | several | - | - | -
transport of D-Glucuronate 2-Hydroxy Carbamazepine Glucuronide | 2-Hydroxy Carbamazepine Glucuronide [extracellular space] → 2-Hydroxy Carbamazepine Glucuronide [cytosol] | several | - | 1105238.3.763_58.peg | -
beta-glucuronidase reaction product export 2-Hydroxycarbamazepine | 2-Hydroxycarbamazepine [cytosol] → 2-Hydroxycarbamazepine [extracellular space] | several | - | - | -
transport of D-Glucuronate 2-Hydroxymetronidazole Glucuronide | 2-Hydroxymetronidazole Glucuronide [extracellular space] → 2-Hydroxymetronidazole Glucuronide [cytosol] | several | - | 1105238.3.763_58.peg | -
beta-glucuronidase reaction product export 2-Hydroxymetronidazole | 2-Hydroxymetronidazole [cytosol] → 2-Hydroxymetronidazole [extracellular space] | several | - | - | -
Transport of D-Glucuronate (in),3-hydroxy S-ibuprofen-glucuronide | 3-hydroxy S-ibuprofen-glucuronide [extracellular space] → 3-hydroxy S-ibuprofen-glucuronide [cytosol] | several | - | 1105238.3.763_58.peg | -
beta-glucuronidase reaction product export,3-hydroxy S-ibuprofen | 3-hydroxy S-ibuprofen [cytosol] → 3-hydroxy S-ibuprofen [extracellular space] | several | - | - | -
beta-glucuronidase reaction product export 3-methoxy-acetaminophen | 3-methoxy-acetaminophen [cytosol] → 3-methoxy-acetaminophen [extracellular space] | several | - | - | -
transport of D-Glucuronate 3-Hydroxy Carbamazepine Glucuronide | 3-Hydroxy Carbamazepine Glucuronide [extracellular space] → 3-Hydroxy Carbamazepine Glucuronide [cytosol] | several | - | 1105238.3.763_58.peg | -
beta-glucuronidase reaction product export 3-Hydroxycarbamazepine | 3-Hydroxycarbamazepine [cytosol] → 3-Hydroxycarbamazepine [extracellular space] | several | - | - | -
transport of D-Glucuronate 3-Hydroxydesloratadine Glucuronide | 3-Hydroxydesloratadine Glucuronide [extracellular space] → 3-Hydroxydesloratadine Glucuronide [cytosol] | several | - | 1105238.3.763_58.peg | -
beta-glucuronidase reaction product export 3-Hydroxydesloratadine | 3-Hydroxydesloratadine [cytosol] → 3-Hydroxydesloratadine [extracellular space] | several | - | - | -
transport of D-Glucuronate 3-Hydroxy N-Desethylamiodarone Glucuronide (3-Hydroxy_MDEA_Glc) (M15) | 3-Hydroxy N-Desethylamiodarone Glucuronide (3-Hydroxy_MDEA_Glc) (M15) [extracellular space] → 3-Hydroxy N-Desethylamiodarone Glucuronide (3-Hydroxy_MDEA_Glc) (M15) [cytosol] | several | - | 1105238.3.763_58.peg | -
beta-glucuronidase reaction product export 3-Hydroxy N-Desethylamiodarone (3-Hydroxy_MDEA) (M8) | 3-Hydroxy N-Desethylamiodarone (3-Hydroxy_MDEA) (M8) [cytosol] → 3-Hydroxy N-Desethylamiodarone (3-Hydroxy_MDEA) (M8) [extracellular space] | several | - | - | -
transport of D-Glucuronate 3-Hydroxymorphinan O-Glucuronide | 3-Hydroxymorphinan O-Glucuronide [extracellular space] → 3-Hydroxymorphinan O-Glucuronide [cytosol] | several | - | 1105238.3.763_58.peg | -
beta-glucuronidase reaction product export 3-Hydroxymorphinan | 3-Hydroxymorphinan [cytosol] → 3-Hydroxymorphinan [extracellular space] | several | - | - | -
transport of D-Glucuronate 4-Dehydroxytempol 1-O-Glucuronide | 4-Dehydroxytempol 1-O-Glucuronide [extracellular space] → 4-Dehydroxytempol 1-O-Glucuronide [cytosol] | several | - | 1105238.3.763_58.peg | -
beta-glucuronidase reaction product export 4-Dehydroxytempol | 4-Dehydroxytempol [cytosol] → 4-Dehydroxytempol [extracellular space] | several | - | - | -
transport of D-Glucuronate 4-OH-midazolam-glucuronide | 4-OH-midazolam-glucuronide [extracellular space] → 4-OH-midazolam-glucuronide [cytosol] | several | - | 1105238.3.763_58.peg | -
beta-glucuronidase reaction product export 4-OH-midazolam | 4-OH-midazolam [cytosol] → 4-OH-midazolam [extracellular space] | several | - | - | -
transport of D-Glucuronate 4-Hydroxydiclofenac Glucuronide | 4-Hydroxydiclofenac Glucuronide [extracellular space] → 4-Hydroxydiclofenac Glucuronide [cytosol] | several | - | 1105238.3.763_58.peg | -
beta-glucuronidase reaction product export 4-Hydroxydiclofenac | 4-Hydroxydiclofenac [cytosol] → 4-Hydroxydiclofenac [extracellular space] | several | - | - | -
transport of D-Glucuronate 4-Hydroxybenzyl Ketoprofen Glucuronide | 4-Hydroxybenzyl Ketoprofen Glucuronide [extracellular space] → 4-Hydroxybenzyl Ketoprofen Glucuronide [cytosol] | several | - | 1105238.3.763_58.peg | -
beta-glucuronidase reaction product export 4-Hydroxybenzyl Ketoprofen | 4-Hydroxybenzyl Ketoprofen [cytosol] → 4-Hydroxybenzyl Ketoprofen [extracellular space] | several | - | - | -
transport of D-Glucuronate 4-Hydroxy Levamisole Glucuronide | 4-Hydroxy Levamisole Glucuronide [extracellular space] → 4-Hydroxy Levamisole Glucuronide [cytosol] | several | - | 1105238.3.763_58.peg | -
beta-glucuronidase reaction product export 4-Hydroxy Levamisole (M1) | 4-Hydroxy Levamisole (M1) [cytosol] → 4-Hydroxy Levamisole (M1) [extracellular space] | several | - | - | -
transport of D-Glucuronate 4-Hydroxymethamphetamine Glucuronide | 4-Hydroxymethamphetamine Glucuronide [extracellular space] → 4-Hydroxymethamphetamine Glucuronide [cytosol] | several | - | 1105238.3.763_58.peg | -
beta-glucuronidase reaction product export 4-Hydroxymethamphetamine | 4-Hydroxymethamphetamine [cytosol] → 4-Hydroxymethamphetamine [extracellular space] | several | - | - | -
transport of D-Glucuronate 4-Hydroxypropranolol Glucuronide | 4-Hydroxypropranolol Glucuronide [extracellular space] → 4-Hydroxypropranolol Glucuronide [cytosol] | several | - | 1105238.3.763_58.peg | -
beta-glucuronidase reaction product export 4-Hydroxypropanolol | 4-Hydroxypropanolol [cytosol] → 4-Hydroxypropanolol [extracellular space] | several | - | - | -
transport of D-Glucuronate 4-Hydroxy Triazolam Glucuronide | 4-Hydroxy Triazolam Glucuronide [extracellular space] → 4-Hydroxy Triazolam Glucuronide [cytosol] | several | - | 1105238.3.763_58.peg | -
beta-glucuronidase reaction product export 4-Hydroxytriazolam | 4-Hydroxytriazolam [cytosol] → 4-Hydroxytriazolam [extracellular space] | several | - | - | -
transport of D-Glucuronate 4-Hydroxyvoriconazole Glucuronide | 4-Hydroxyvoriconazole Glucuronide [extracellular space] → 4-Hydroxyvoriconazole Glucuronide [cytosol] | several | - | 1105238.3.763_58.peg | -
beta-glucuronidase reaction product export 4-Hydroxyvoriconazole | 4-Hydroxyvoriconazole [cytosol] → 4-Hydroxyvoriconazole [extracellular space] | several | - | - | -
transport of D-Glucuronate 5-hydroxy-fluvastatin-glucuronide | 5-hydroxy-fluvastatin-glucuronide [extracellular space] → 5-hydroxy-fluvastatin-glucuronide [cytosol] | several | - | 1105238.3.763_58.peg | -
beta-glucuronidase reaction product export 5-hydroxy-fluvastatin | 5-hydroxy-fluvastatin [cytosol] → 5-hydroxy-fluvastatin [extracellular space] | several | - | - | -
transport of D-Glucuronate 5-Hydroxy-Sulfapyridine-O-Glucuronide | 5-Hydroxy-Sulfapyridine-O-Glucuronide [extracellular space] → 5-Hydroxy-Sulfapyridine-O-Glucuronide [cytosol] | several | - | 1105238.3.763_58.peg | -
beta-glucuronidase reaction product export 5-Hydroxy-Sulfapyridine | 5-Hydroxy-Sulfapyridine [cytosol] → 5-Hydroxy-Sulfapyridine [extracellular space] | several | - | - | -
transport of D-Glucuronate 6-beta-OH-gliclazide-glucuronide | 6-beta-OH-gliclazide-glucuronide [extracellular space] → 6-beta-OH-gliclazide-glucuronide [cytosol] | several | - | 1105238.3.763_58.peg | -
beta-glucuronidase reaction product export 6-beta-OH-gliclazide | 6-beta-OH-gliclazide [cytosol] → 6-beta-OH-gliclazide [extracellular space] | several | - | - | -
transport of D-Glucuronate 6-hydroxy-fluvastatin-glucuronide | 6-hydroxy-fluvastatin-glucuronide [extracellular space] → 6-hydroxy-fluvastatin-glucuronide [cytosol] | several | - | 1105238.3.763_58.peg | -
beta-glucuronidase reaction product export 6-hydroxy-fluvastatin | 6-hydroxy-fluvastatin [cytosol] → 6-hydroxy-fluvastatin [extracellular space] | several | - | - | -
Transport of D-Glucuronate (in),7-beta-OH-gliclazide-glucuronide | 7-beta-OH-gliclazide-glucuronide [extracellular space] → 7-beta-OH-gliclazide-glucuronide [cytosol] | several | - | 1105238.3.763_58.peg | -
beta-glucuronidase reaction product export,7-beta-OH-gliclazide | 7-beta-OH-gliclazide [cytosol] → 7-beta-OH-gliclazide [extracellular space] | several | - | - | -
transport of D-Glucuronate 7-hydroxy-Efavirenz Glucuronide | 7-hydroxy-Efavirenz Glucuronide [extracellular space] → 7-hydroxy-Efavirenz Glucuronide [cytosol] | several | - | 1105238.3.763_58.peg | -
beta-glucuronidase reaction product export 7-hydroxy-Efavirenz | 7-hydroxy-Efavirenz [cytosol] → 7-hydroxy-Efavirenz [extracellular space] | several | - | - | -
transport of D-Glucuronate 8 14-Dihydroxyefavirenz Glucuronide | 8,14-Dihydroxyefavirenz Glucuronide [extracellular space] → 8,14-Dihydroxyefavirenz Glucuronide [cytosol] | several | - | 1105238.3.763_58.peg | -
beta-glucuronidase reaction product export 8 14-Dihydroxyefavirenz | 8,14-Dihydroxyefavirenz [cytosol] → 8,14-Dihydroxyefavirenz [extracellular space] | several | - | - | -
transport of D-Glucuronate 8-hydroxy-Efavirenz Glucuronide | 8-hydroxy-Efavirenz Glucuronide [extracellular space] → 8-hydroxy-Efavirenz Glucuronide [cytosol] | several | - | 1105238.3.763_58.peg | -
beta-glucuronidase reaction product export 8-hydroxy-Efavirenz | 8-hydroxy-Efavirenz [cytosol] → 8-hydroxy-Efavirenz [extracellular space] | several | - | - | -
Acetaldehyde Reversible Transport | Acetaldehyde [extracellular space] ⇌ Acetaldehyde [cytosol] | several | - | - | -
N-acetylglucosamine transport via proton symport irreversible | N-acetyl-D-glucosamine [extracellular space] + H+ [extracellular space] → N-acetyl-D-glucosamine [cytosol] + H+ [cytosol] | several | - | - | -
N-Acetyl-D-glucosamine transport via PEP:Pyr PTS | N-acetyl-D-glucosamine [extracellular space] + Phosphoenolpyruvate [cytosol] → N-acetyl-D-glucosamine 6-phosphate(2-) [cytosol] + Pyruvate [cytosol] | several | 2.7.1.69 | unknown genes and SAG0210_RS118570 | -
transport of D-Glucuronate Acetaminophen glucuronide | Acetaminophen glucuronide [extracellular space] → Acetaminophen glucuronide [cytosol] | several | - | 1105238.3.763_58.peg | -
transport of D-Glucuronate Acetaminophen Glucuronide | Acetaminophen Glucuronide [extracellular space] → Acetaminophen Glucuronide [cytosol] | several | - | 1105238.3.763_58.peg | -
beta-glucuronidase reaction product export Acetaminophen | acetaminophen/ paracetamol [cytosol] → acetaminophen/ paracetamol [extracellular space] | several | - | - | -
N-acetylneuraminic acid uptake via ABC transporter | N-acetylneuraminate [extracellular space] + ATP [cytosol] + H2O [cytosol] → N-acetylneuraminate [cytosol] + ADP [cytosol] + H+ [cytosol] + phosphate [cytosol] | several | - | - | -
R acetoin diffusion | (R)-Acetoin [extracellular space] ⇌ (R)-Acetoin [cytosol] | several | - | - | -
transport of D-Glucuronate Acetyl 4-Aminobenzoylglycine Glucuronide | Acetyl 4-Aminobenzoylglycine Glucuronide [extracellular space] → Acetyl 4-Aminobenzoylglycine Glucuronide [cytosol] | several | - | 1105238.3.763_58.peg | -
beta-glucuronidase reaction product export Acetyl 4-Aminobenzoylglycine | Acetyl 4-Aminobenzoylglycine [cytosol] → Acetyl 4-Aminobenzoylglycine [extracellular space] | several | - | - | -
acetate transporter | Acetate [extracellular space] ⇌ Acetate [cytosol] | several | - | - | -
Adenosylcobalamin transport via ABC system | Adenosylcobalamin [extracellular space] + ATP [cytosol] + H2O [cytosol] → Adenosylcobalamin [cytosol] + ADP [cytosol] + H+ [cytosol] + phosphate [cytosol] | several | - | 1105238.3.703_58.peg | -
L-alanyl-L-aspartate transport via ABC system | L-alanyl-L-aspartate [extracellular space] + ATP [cytosol] + H2O [cytosol] → ADP [cytosol] + L-alanyl-L-aspartate [cytosol] + H+ [cytosol] + phosphate [cytosol] | several | - | SAG0210_RS114710 or (SAG0210_RS114720 or SAG0210_RS111755) or (SAG0210_RS114715 or SAG0210_RS111750) or (SAG0210_RS119225 or SAG0210_RS114730) | -
L-alanyl-L-glutamine transport via ABC system | L-alanyl-L-glutamine [extracellular space] + ATP [cytosol] + H2O [cytosol] → ADP [cytosol] + L-alanyl-L-glutamine [cytosol] + H+ [cytosol] + phosphate [cytosol] | several | - | SAG0210_RS114710 or (SAG0210_RS114720 or SAG0210_RS111755) or (SAG0210_RS111750 or SAG0210_RS114715) or (SAG0210_RS119225 or SAG0210_RS114730) | -
L-alanyl-L-glutamate transport via ABC system | L-alanyl-L-glutamate [extracellular space] + ATP [cytosol] + H2O [cytosol] → ADP [cytosol] + L-alanyl-L-glutamate [cytosol] + H+ [cytosol] + phosphate [cytosol] | several | - | SAG0210_RS114710 or (SAG0210_RS114720 or SAG0210_RS111755) or (SAG0210_RS111750 or SAG0210_RS114715) or (SAG0210_RS119225 or SAG0210_RS114730) | -
L-alanylglycine transport via ABC system | L-alanylglycine [extracellular space] + ATP [cytosol] + H2O [cytosol] → ADP [cytosol] + L-alanylglycine [cytosol] + H+ [cytosol] + phosphate [cytosol] | several | - | SAG0210_RS114710 or (SAG0210_RS111755 or SAG0210_RS114720) or (SAG0210_RS114715 or SAG0210_RS111750) or (SAG0210_RS119225 or SAG0210_RS114730) | -
L-alanyl-L-histidine transport via ABC system | L-alanyl-L-histidine [extracellular space] + ATP [cytosol] + H2O [cytosol] → ADP [cytosol] + L-alanyl-L-histidine [cytosol] + H+ [cytosol] + phosphate [cytosol] | several | - | SAG0210_RS114710 or (SAG0210_RS111755 or SAG0210_RS114720) or (SAG0210_RS111750 or SAG0210_RS114715) or (SAG0210_RS114730 or SAG0210_RS119225) | -
L-alanyl-L-leucine transport via ABC system | L-alanyl-L-leucine [extracellular space] + ATP [cytosol] + H2O [cytosol] → ADP [cytosol] + L-alanyl-L-leucine [cytosol] + H+ [cytosol] + phosphate [cytosol] | several | - | SAG0210_RS114710 or (SAG0210_RS111755 or SAG0210_RS114720) or (SAG0210_RS114715 or SAG0210_RS111750) or (SAG0210_RS114730 or SAG0210_RS119225) | -
L-alanyl-L-threonine transport via ABC system | L-alanyl-L-threonine [extracellular space] + ATP [cytosol] + H2O [cytosol] → ADP [cytosol] + L-alanyl-L-threonine [cytosol] + H+ [cytosol] + phosphate [cytosol] | several | - | SAG0210_RS114710 or (SAG0210_RS114720 or SAG0210_RS111755) or (SAG0210_RS114715 or SAG0210_RS111750) or (SAG0210_RS119225 or SAG0210_RS114730) | -
L-Alanine Reversible Transport via Proton Symport | L-alanine [extracellular space] + H+ [extracellular space] ⇌ L-alanine [cytosol] + H+ [cytosol] | several | - | - | -
transport of D-Glucuronate 4-Hydroxyalprazolam Glucuronide | 4-Hydroxyalprazolam Glucuronide [extracellular space] → 4-Hydroxyalprazolam Glucuronide [cytosol] | several | - | 1105238.3.763_58.peg | -
beta-glucuronidase reaction product export 4-Hydroxyalprazolam | 4-Hydroxyalprazolam [cytosol] → 4-Hydroxyalprazolam [extracellular space] | several | - | - | -
transport of D-Glucuronate Alpha-Hydroxyalprazolam Glucuronide | Alpha-Hydroxyalprazolam Glucuronide [extracellular space] → Alpha-Hydroxyalprazolam Glucuronide [cytosol] | several | - | 1105238.3.763_58.peg | -
beta-glucuronidase reaction product export Alpha-Hydroxyalprazolam | Alpha-Hydroxyalprazolam [cytosol] → Alpha-Hydroxyalprazolam [extracellular space] | several | - | - | -
transport of D-Glucuronate Desmethylalfentanil Glucuronide (AM14 Glucuronide) | Desmethylalfentanil Glucuronide (AM14 Glucuronide) [extracellular space] → Desmethylalfentanil Glucuronide (AM14 Glucuronide) [cytosol] | several | - | 1105238.3.763_58.peg | -
beta-glucuronidase reaction product export Desmethylalfentanil (AM14) | Desmethylalfentanil (AM14) [cytosol] → Desmethylalfentanil (AM14) [extracellular space] | several | - | - | -
beta-glucuronidase reaction product export AM1c (cyclosporine) | AM1c (cyclosporine) [cytosol] → AM1c (cyclosporine) [extracellular space] | several | - | - | -
transport of D-Glucuronate AM1c-glucuronide (cyclosporine) | AM1c-glucuronide (cyclosporine) [extracellular space] → AM1c-glucuronide (cyclosporine) [cytosol] | several | - | 1105238.3.763_58.peg | -
transport of D-Glucuronate N-(4-Hydroxyphenyl)Propanamide Glucuronide (AM5 Glucuronide) | N-(4-Hydroxyphenyl)Propanamide Glucuronide (AM5 Glucuronide) [extracellular space] → N-(4-Hydroxyphenyl)Propanamide Glucuronide (AM5 Glucuronide) [cytosol] | several | - | 1105238.3.763_58.peg | -
beta-glucuronidase reaction product export N-(4-Hydroxyphenyl)Propanamide (AM5) | N-(4-Hydroxyphenyl)Propanamide (AM5) [cytosol] → N-(4-Hydroxyphenyl)Propanamide (AM5) [extracellular space] | several | - | - | -
transport of D-Glucuronate Desmethylnoralfentanil Glucuronide (AM6 Glucuronide) | Desmethylnoralfentanil Glucuronide (AM6 Glucuronide) [extracellular space] → Desmethylnoralfentanil Glucuronide (AM6 Glucuronide) [cytosol] | several | - | 1105238.3.763_58.peg | -
beta-glucuronidase reaction product export Desmethylnoralfentanil (AM6) | Desmethylnoralfentanil (AM6) [cytosol] → Desmethylnoralfentanil (AM6) [extracellular space] | several | - | - | -
transport of D-Glucuronate Carboxylamiodarone Glucuronide (M19) | Carboxylamiodarone Glucuronide (M19) [extracellular space] → Carboxylamiodarone Glucuronide (M19) [cytosol] | several | - | 1105238.3.763_58.peg | -
beta-glucuronidase reaction product export Carboxylamiodarone (M12) | Carboxylamiodarone (M12) [cytosol] → Carboxylamiodarone (M12) [extracellular space] | several | - | - | -
transport of D-Glucuronate Amiodarone Glucuronide (M16) | Amiodarone Glucuronide (M16) [extracellular space] → Amiodarone Glucuronide (M16) [cytosol] | several | - | 1105238.3.763_58.peg | -
beta-glucuronidase reaction product export Amiodarone | Amiodarone [cytosol] → Amiodarone [extracellular space] | several | - | - | -
transport of D-Glucuronate Amantadine M6 Glucuronide | Amantadine M6 Glucuronide [extracellular space] → Amantadine M6 Glucuronide [cytosol] | several | - | 1105238.3.763_58.peg | -
beta-glucuronidase reaction product export Oxidation Product Of M3 M6 | Oxidation Product Of M3 M6 [cytosol] → Oxidation Product Of M3 M6 [extracellular space] | several | - | - | -
transport of D-Glucuronate 4-Aminobenzoylglycine Glucuronide | 4-Aminobenzoylglycine Glucuronide [extracellular space] → 4-Aminobenzoylglycine Glucuronide [cytosol] | several | - | 1105238.3.763_58.peg | -
beta-glucuronidase reaction product export 4-Aminobenzoylglycine | 4-Aminobenzoylglycine [cytosol] → 4-Aminobenzoylglycine [extracellular space] | several | - | - | -
arbutin transport via PEP:Pyr PTS | Arbutin [extracellular space] + Phosphoenolpyruvate [cytosol] → Arbutin 6-phosphate [cytosol] + Pyruvate [cytosol] | several | - | (SAG0210_RS118415 or SAG0210_RS114030) and unknown gene and (SAG0210_RS118415 or SAG0210_RS114030) and (SAG0210_RS118415 or SAG0210_RS114030) and SAG0210_RS118570 | -
L-arabinose transport via ABC system | L-arabinose [extracellular space] + ATP [cytosol] + H2O [cytosol] → ADP [cytosol] + L-arabinose [cytosol] + H+ [cytosol] + phosphate [cytosol] | several | 3.6.3.17 | SAG0210_RS115760 | -
L-arginine transport via ABC system | L-arginine [extracellular space] + ATP [cytosol] + H2O [cytosol] → ADP [cytosol] + L-arginine [cytosol] + H+ [cytosol] + phosphate [cytosol] | several | 3.6.3.21 | 1105238.3.1429_30.peg | -
Y+Lat2 Utilized Transport | L-arginine [extracellular space] + Ornithine [cytosol] ⇌ L-arginine [cytosol] + Ornithine [extracellular space] | several | - | 1105238.3.145.peg or 1105238.3.82.peg | -
L arginine transport in via proton symport | L-arginine [extracellular space] + H+ [extracellular space] → L-arginine [cytosol] + H+ [cytosol] | several | - | - | -
arsenobetaine transport in via ABC system | Arsenobetaine [extracellular space] + ATP [cytosol] + H2O [cytosol] → ADP [cytosol] + Arsenobetaine [cytosol] + H+ [cytosol] + phosphate [cytosol] | several | - | SAG0210_RS116130 and SAG0210_RS116135 and SAG0210_RS116135 | -
arsenobetaine transport in via proton symport | Arsenobetaine [extracellular space] + H+ [extracellular space] ⇌ Arsenobetaine [cytosol] + H+ [cytosol] | several | - | SAG0210_RS119935 | -
L-asparagine reversible transport via proton symport | L-asparagine [extracellular space] + H+ [extracellular space] ⇌ L-asparagine [cytosol] + H+ [cytosol] | several | - | - | -
L-aspartate reversible transport via proton symport | L-aspartate [extracellular space] + H+ [extracellular space] ⇌ L-aspartate [cytosol] + H+ [cytosol] | several | - | - | -
beta-glucuronidase reaction product export atorvastatin-acid | atorvastatin-acid [cytosol] → atorvastatin-acid [extracellular space] | several | - | - | -
transport of D-Glucuronate atorvastatin-acyl-glucuronide / G2 | atorvastatin-acyl-glucuronide / G2 [extracellular space] → atorvastatin-acyl-glucuronide / G2 [cytosol] | several | - | 1105238.3.763_58.peg | -
transport of D-Glucuronate atorvastatin-ether-glucuronide -G1 | atorvastatin-ether-glucuronide -G1 [extracellular space] → atorvastatin-ether-glucuronide -G1 [cytosol] | several | - | 1105238.3.763_58.peg | -
transport of D-Glucuronate atorvastatin-lactone-ether-glucuronide / G3 | atorvastatin-lactone-ether-glucuronide / G3 [extracellular space] → atorvastatin-lactone-ether-glucuronide / G3 [cytosol] | several | - | 1105238.3.763_58.peg | -
beta-glucuronidase reaction product export atorvastatin-lactone | atorvastatin-lactone [cytosol] → atorvastatin-lactone [extracellular space] | several | - | - | -
transport of D-Glucuronate Bis-(P-Hydroxy-Phenyl)-Pyridyl-2-Methane Glucuronide | Bis-(P-Hydroxy-Phenyl)-Pyridyl-2-Methane Glucuronide [extracellular space] → Bis-(P-Hydroxy-Phenyl)-Pyridyl-2-Methane Glucuronide [cytosol] | several | - | 1105238.3.763_58.peg | -
beta-glucuronidase reaction product export (Bis-(P-Hydroxyphenyl)-Pyridyl-2-Methane | (Bis-(P-Hydroxyphenyl)-Pyridyl-2-Methane [cytosol] → (Bis-(P-Hydroxyphenyl)-Pyridyl-2-Methane [extracellular space] | several | - | - | -
beta-glucuronidase reaction product export BILR 355 | BILR 355 [cytosol] → BILR 355 [extracellular space] | several | - | - | -
transport of D-Glucuronate BILR M10 | BILR M10 [extracellular space] → BILR M10 [cytosol] | several | - | 1105238.3.763_58.peg | -
transport of D-Glucuronate BILR M12 | BILR M12 [extracellular space] → BILR M12 [cytosol] | several | - | 1105238.3.763_58.peg | -
beta-glucuronidase reaction product export BILR M14 | BILR M14 [cytosol] → BILR M14 [extracellular space] | several | - | - | -
transport of D-Glucuronate BILR M15 | BILR M15 [extracellular space] → BILR M15 [cytosol] | several | - | 1105238.3.763_58.peg | -
transport of D-Glucuronate BILR M16 | BILR M16 [extracellular space] → BILR M16 [cytosol] | several | - | 1105238.3.763_58.peg | -
beta-glucuronidase reaction product export BILR M7 | BILR M7 [cytosol] → BILR M7 [extracellular space] | several | - | - | -
transport of D-Glucuronate Bosentan Glucuronide | Bosentan Glucuronide [extracellular space] → Bosentan Glucuronide [cytosol] | several | - | 1105238.3.763_58.peg | -
beta-glucuronidase reaction product export Bosentan | Bosentan [cytosol] → Bosentan [extracellular space] | several | - | - | -
Biotin transport via ABC system | ATP [cytosol] + Biotin [extracellular space] + H2O [cytosol] → ADP [cytosol] + Biotin [cytosol] + H+ [cytosol] + phosphate [cytosol] | several | - | 1105238.3.1014_16.peg | -
transport of D-Glucuronate Benzoic acid glucuronide | Benzoic Acid Glucuronide [extracellular space] → Benzoic Acid Glucuronide [cytosol] | several | - | 1105238.3.763_58.peg | -
beta-glucuronidase reaction product export Benzoate | benzoate [cytosol] → benzoate [extracellular space] | several | - | - | -
Transport of D-Glucuronate (in),S-carboxy ibuprofen glucuronide | S-carboxy ibuprofen glucuronide [extracellular space] → S-carboxy ibuprofen glucuronide [cytosol] | several | - | 1105238.3.763_58.peg | -
beta-glucuronidase reaction product export,S-carboxy ibuprofen | S-carboxy ibuprofen [cytosol] → S-carboxy ibuprofen [extracellular space] | several | - | - | -
Calcium transport via proton antiport, irreversible | calcium(2+) [extracellular space] + H+ [cytosol] → calcium(2+) [cytosol] + H+ [extracellular space] | several | - | - | -
transport of D-Glucuronate Carbamazepine Glucuronide | Carbamazepine Glucuronide [extracellular space] → Carbamazepine Glucuronide [cytosol] | several | - | 1105238.3.763_58.peg | -
beta-glucuronidase reaction product export Carbamazepine | Carbamazepine [cytosol] → Carbamazepine [extracellular space] | several | - | - | -
transport of D-Glucuronate CD6168 Glucuronide | CD6168 Glucuronide [extracellular space] → CD6168 Glucuronide [cytosol] | several | - | 1105238.3.763_58.peg | -
beta-glucuronidase reaction product export CD6168 | CD6168 [cytosol] → CD6168 [extracellular space] | several | - | - | -
cellobiose transport via PEPPyr PTS | cellobiose [extracellular space] + Phosphoenolpyruvate [cytosol] → 6-Phospho-beta-D-glucosyl-(1,4)-D-glucose [cytosol] + Pyruvate [cytosol] | several | - | (SAG0210_RS120520 and SAG0210_RS120510) or SAG0210_RS120515 | -
L-cysteinylglycine transport via ABC system | ATP [cytosol] + L-cysteinylglycine [extracellular space] + H2O [cytosol] → ADP [cytosol] + L-cysteinylglycine [cytosol] + H+ [cytosol] + phosphate [cytosol] | several | - | SAG0210_RS114710 or (SAG0210_RS111755 or SAG0210_RS114720) or (SAG0210_RS114715 or SAG0210_RS111750) or (SAG0210_RS119225 or SAG0210_RS114730) | -
transport of D-Glucuronate Chloramphenicol 3-Glucuronide | Chloramphenicol 3-Glucuronide [extracellular space] → Chloramphenicol 3-Glucuronide [cytosol] | several | - | 1105238.3.763_58.peg | -
choline transport via ABC system | ATP [cytosol] + Choline [extracellular space] + H2O [cytosol] → ADP [cytosol] + Choline [cytosol] + H+ [cytosol] + phosphate [cytosol] | several | - | SAG0210_RS113830 and SAG0210_RS113815 and SAG0210_RS113820 and SAG0210_RS113825 | -
Choline ABC transport | ATP [cytosol] + Choline sulfate [extracellular space] + H2O [cytosol] → ADP [cytosol] + Choline sulfate [cytosol] + H+ [cytosol] + phosphate [cytosol] | several | - | SAG0210_RS113820 and SAG0210_RS113825 and SAG0210_RS113815 and SAG0210_RS113830 | -
transport of D-Glucuronate Carboxycelecoxib Glucuronide | Carboxycelecoxib Glucuronide [extracellular space] → Carboxycelecoxib Glucuronide [cytosol] | several | - | 1105238.3.763_58.peg | -
beta-glucuronidase reaction product export Carboxycelecoxib | Carboxycelecoxib [cytosol] → Carboxycelecoxib [extracellular space] | several | - | - | -
transport of D-Glucuronate Celecoxib Glucuronide | Celecoxib Glucuronide [extracellular space] → Celecoxib Glucuronide [cytosol] | several | - | 1105238.3.763_58.peg | -
beta-glucuronidase reaction product export Celecoxib | Celecoxib [cytosol] → Celecoxib [extracellular space] | several | - | - | -
beta-glucuronidase reaction product export Clopidogrel Carboxylic Acid | Clopidogrel Carboxylic Acid [cytosol] → Clopidogrel Carboxylic Acid [extracellular space] | several | - | - | -
transport of D-Glucuronate Clopidogrel Acyl-Beta-D-Glucuronide | Clopidogrel Acyl-Beta-D-Glucuronide [extracellular space] → Clopidogrel Acyl-Beta-D-Glucuronide [cytosol] | several | - | 1105238.3.763_58.peg | -
CO2 Transporter via Diffusion | CO2 [extracellular space] ⇌ CO2 [cytosol] | several | - | - | -
cobalt transport in/out via permease (no H+) | Co2+ [cytosol] ⇌ Co2+ [extracellular space] | several | - | SAG0210_RS118820 or SAG0210_RS116700 or SAG0210_RS116625 | -
L-carnitine transport via ABC system | ATP [cytosol] + L-Carnitine [extracellular space] + H2O [cytosol] → ADP [cytosol] + L-Carnitine [cytosol] + H+ [cytosol] + phosphate [cytosol] | several | - | SAG0210_RS113815 and SAG0210_RS113830 and SAG0210_RS113825 and SAG0210_RS113820 | -
beta-glucuronidase reaction product export cerivastatin-M1 | cerivastatin-M1 [cytosol] → cerivastatin-M1 [extracellular space] | several | - | - | -
beta-glucuronidase reaction product export cerivastatin-M23 | cerivastatin-M23 [cytosol] → cerivastatin-M23 [extracellular space] | several | - | - | -
Crotono-betaine ABC transport | ATP [cytosol] + crotonobetaine [extracellular space] + H2O [cytosol] → ADP [cytosol] + crotonobetaine [cytosol] + H+ [cytosol] + phosphate [cytosol] | several | - | SAG0210_RS116130 and SAG0210_RS116135 and SAG0210_RS116135 | -
transport of D-Glucuronate cerivastatin-M1-glucuronide | cerivastatin-M1-glucuronide [extracellular space] → cerivastatin-M1-glucuronide [cytosol] | several | - | 1105238.3.763_58.peg | -
transport of D-Glucuronate cerivastatin-M23-glucuronide | cerivastatin-M23-glucuronide [extracellular space] → cerivastatin-M23-glucuronide [cytosol] | several | - | 1105238.3.763_58.peg | -
L-cysteine transport via ABC system | ATP [cytosol] + L-cysteine [extracellular space] + H2O [cytosol] → ADP [cytosol] + L-cysteine [cytosol] + H+ [cytosol] + phosphate [cytosol] | several | 3.6.3.21 | 1105238.3.1570_20.peg or 1105238.3.1571_19.peg or 1105238.3.1936_19.peg | -
transport of D-Glucuronate Deaminated Amiodarone Glucuronide (M14) | Deaminated Amiodarone Glucuronide (M14) [extracellular space] → Deaminated Amiodarone Glucuronide (M14) [cytosol] | several | - | 1105238.3.763_58.peg | -
beta-glucuronidase reaction product export Deaminated Amiodarone (M5) | Deaminated Amiodarone (M5) [cytosol] → Deaminated Amiodarone (M5) [extracellular space] | several | - | - | -
diacetyl transport out via proton antiport | Diacetyl [cytosol] + H+ [extracellular space] → Diacetyl [extracellular space] + H+ [cytosol] | several | - | - | -
M-diaminopimelic acid ABC transport | meso-2,6-Diaminoheptanedioate [extracellular space] + ATP [cytosol] + H2O [cytosol] → meso-2,6-Diaminoheptanedioate [cytosol] + ADP [cytosol] + H+ [cytosol] + phosphate [cytosol] | several | - | - | -
transport of D-Glucuronate Diclofenac Acyl Glucuronide | Diclofenac Acyl Glucuronide [extracellular space] → Diclofenac Acyl Glucuronide [cytosol] | several | - | 1105238.3.763_58.peg | -